Path2Models BMID000000141514: Glycerolipid metabolism
Organism: Sulfolobus islandicus (strain Y.G.57.14 / Yellowstone #1)
3 reactions and 3 genes.
The model assigns no subsystems; reactions are grouped by the KEGG pathway of their KEGG reaction, so a group may be only a fragment of its pathway. Arrows are two-way because the pipeline did not curate directions.

1. ATP:glycerol 3-phosphotransferase (MNXR2771_i), EC 2.7.1.30
   H(+) + sn-glycerol 3-phosphate(2-) + ADP <-> ATP + alditol  (intracellular)
   Genes: glpK or MetaCyc_GHF0_510_MONOMER

2. sn-glycerol-3-phosphate phosphohydrolase (MNXR2452_i), EC 3.1.3.21
   H2O + sn-glycerol 3-phosphate(2-) <-> alditol + phosphate  (intracellular)
   Genes: glpK

3. D-Glyceraldehyde:NAD+ oxidoreductase (MNXR2740_i), EC 1.2.1.3
   H2O + D-glyceraldehyde + NAD(+) <-> 2 H(+) + NADH(2-) + D-glycerate  (intracellular)
   Genes: aldhT

Genes: glpK, MetaCyc_GHF0_510_MONOMER, aldhT